One subsystem of Zea_mays_SEED_model (pascalschlaepferprivate/fba_model_tests), a genome-scale metabolic model of Zea mays: 3 reactions and 18 genes.
The model file names no subsystems; reactions are grouped by the subsystem or pathway that their identifiers have in BiGG, VMH, KEGG or MetaCyc, so a group may be only a fragment of its pathway.

1. pyruvate:NAD+ 2-oxidoreductase (CoA-acetylating), EC 1.2.1.-, 1.2.1.M10, 1.2.4.1
   NAD + CoA + Pyruvate -> NADH + CO2 + Acetyl-CoA  (stroma_0)
   Genes: (LOC100282233 or LOC542483 or LOC541705 or LOC100284103) and (LOC100274483 or LOC100285796 or LOC541781 or GRMZM2G380197 or LOC100284493 or LOC100272519 or LOC100192900 or LOC100279373) and (LOC100272256 or LOC100283889 or LOC100272834 or LOC732791) and (LOC100383599 or LOC100383599 or LOC100381818)

2. pyruvate:NAD+ 2-oxidoreductase (CoA-acetylating), EC 1.2.1.-, 1.2.1.M10, 1.2.4.1
   NAD + CoA + Pyruvate -> NADH + CO2 + Acetyl-CoA  (mitochondria_0)
   Genes: (LOC100192900 or LOC100279373 or LOC100284493 or LOC100272519 or GRMZM2G380197 or LOC100274483 or LOC100285796 or LOC541781) and (LOC732791 or LOC100283889 or LOC100272834 or LOC100272256) and (LOC100284103 or LOC541705 or LOC100282233 or LOC542483) and (LOC100383599 or LOC100383599 or LOC100381818)

3. pyruvate:NAD+ 2-oxidoreductase (CoA-acetylating), EC 1.2.1.-, 1.2.1.M10, 1.2.4.1
   NAD + CoA + Pyruvate -> NADH + CO2 + Acetyl-CoA  (nucleus_0)
   Genes: LOC100383599 or LOC100383599 or LOC100381818

Subsystem: pyruvate fermentation to acetate and lactate I